Organism: Pseudomonas aeruginosa PAO1
Source: PAMDB

Proteins
Glycerol-3-phosphate acyltransferase (plsB, PA3673); Phosphatidylserine decarboxylase proenzyme (psd, PA4957)

Metabolites
Coenzyme A; Phosphate; Dihydroxyacetone phosphate; L-Serine; Carbon dioxide; Water; NADP; NADPH; Pyrophosphate; Hydrogen Ion; Cytidine triphosphate; Cytidine monophosphate; PG(16:0/16:0); Glycerol 3-phosphate; PGP(16:0/16:0); Stearoyl-CoA; Ethanolamine

Pathway: phospholipid biosynthesis CL(15:0cyclo/16:0/16:0/17:0cycw7c)